AGORA2 Sarcina nov ERR1022371: Histidine metabolism
Organism: Sarcina nov ERR1022371
12 reactions and 14 genes.

- ATP + 5-Phospho-alpha-D-ribose 1-diphosphate => Diphosphate + 1-(5-Phosphoribosyl)-ATP in the cytosol. ATP phosphoribosyltransferase (EC 2.4.2.17), encoded by ERR1022371.contigs.RAST.CDS.1723 or (unknown gene and ERR1022371.contigs.RAST.CDS.1722).
- Water + 1-(5-Phosphoribosyl)-ATP => proton + Diphosphate + 1-(5-Phosphoribosyl)-AMP in the cytosol. phosphoribosyl-ATP pyrophosphatase (EC 3.6.1.31), encoded by ERR1022371.contigs.RAST.CDS.1730 and (ERR1022371.contigs.RAST.CDS.1731 or ERR1022371.contigs.RAST.CDS.1730).
- Water + 1-(5-Phosphoribosyl)-AMP => 1-(5-Phosphoribosyl)-5-[(5-phosphoribosylamino)methylideneamino]imidazole-4-carboxamide in the cytosol. phosphoribosyl-AMP cyclohydrolase (EC 3.5.4.19), encoded by (ERR1022371.contigs.RAST.CDS.1731 or ERR1022371.contigs.RAST.CDS.1730) and ERR1022371.contigs.RAST.CDS.1730.
- 1-(5-Phosphoribosyl)-5-[(5-phosphoribosylamino)methylideneamino]imidazole-4-carboxamide <=> 5-[(5-phospho-1-deoxyribulos-1-ylamino)methylideneamino]-1-(5-phosphoribosyl)imidazole-4-carboxamide in the cytosol. 1-(5-phosphoribosyl)-5-[(5-phosphoribosylamino)methylideneamino)imidazole-4-carboxamide isomerase (EC 5.3.1.16), encoded by ERR1022371.contigs.RAST.CDS.1728.
- L-glutamine + 5-[(5-phospho-1-deoxyribulos-1-ylamino)methylideneamino]-1-(5-phosphoribosyl)imidazole-4-carboxamide => 5-Amino-1-(5-Phospho-D-ribosyl)imidazole-4-carboxamide + D-erythro-1-(Imidazol-4-yl)glycerol 3-phosphate + L-glutamate + proton in the cytosol. Imidazole-glycerol-3-phosphate synthase (EC 2.4.2.-), encoded by ERR1022371.contigs.RAST.CDS.1727 and ERR1022371.contigs.RAST.CDS.1729.
- D-erythro-1-(Imidazol-4-yl)glycerol 3-phosphate => Water + 3-(Imidazol-4-yl)-2-oxopropyl phosphate in the cytosol. imidazoleglycerol-phosphate dehydratase (EC 4.2.1.19), encoded by ERR1022371.contigs.RAST.CDS.1726.
- 2-Oxoglutarate + L-Histidinol phosphate <=> L-glutamate + 3-(Imidazol-4-yl)-2-oxopropyl phosphate in the cytosol. Histidinol-phosphate aminotransferase (EC 2.6.1.9), encoded by unknown gene and ERR1022371.contigs.RAST.CDS.1725.
- Water + L-Histidinol phosphate => L-Histidinol + hydrogenphosphate in the cytosol. histidinol-phosphatase (EC 3.1.3.15), encoded by ERR1022371.contigs.RAST.CDS.1638 or ERR1022371.contigs.RAST.CDS.1374.
- L-Histidinol + Nicotinamide adenine dinucleotide <=> proton + L-Histidinal + Nicotinamide adenine dinucleotide - reduced in the cytosol. L-histidinol:NAD+ oxidoreductase, encoded by ERR1022371.contigs.RAST.CDS.1724.
- Water + L-Histidinal + Nicotinamide adenine dinucleotide => 2 proton + L-histidine + Nicotinamide adenine dinucleotide - reduced in the cytosol. L-histidinal:NAD+ oxidoreductase, encoded by ERR1022371.contigs.RAST.CDS.1724.
- Water + imidazole-4-acetaldehyde + Nicotinamide adenine dinucleotide => 2 proton + imidazol-4-ylacetate + Nicotinamide adenine dinucleotide - reduced in the cytosol. Imidazole Acetaldeyde Dehydrogenase (EC 1.2.1.3), encoded by ERR1022371.contigs.RAST.CDS.1417.
- Water + Indole-3-acetamide => indole-3-acetate + Ammonium in the cytosol. iad[c] amidohydrolase (EC 3.5.1.4), encoded by ERR1022371.contigs.RAST.CDS.1360.

Genes: ERR1022371.contigs.RAST.CDS.1723, ERR1022371.contigs.RAST.CDS.1722, ERR1022371.contigs.RAST.CDS.1724, ERR1022371.contigs.RAST.CDS.1638, ERR1022371.contigs.RAST.CDS.1374, ERR1022371.contigs.RAST.CDS.1725, ERR1022371.contigs.RAST.CDS.1727, ERR1022371.contigs.RAST.CDS.1729, ERR1022371.contigs.RAST.CDS.1726, ERR1022371.contigs.RAST.CDS.1417, ERR1022371.contigs.RAST.CDS.1360, ERR1022371.contigs.RAST.CDS.1731, ERR1022371.contigs.RAST.CDS.1730, ERR1022371.contigs.RAST.CDS.1728